1712665.0 (lanl/friendlyNets), a genome-scale metabolic model of Agathobacter ruminis: subsystems with one or two reactions
The model file names no subsystems; reactions are grouped by the subsystem or pathway that their identifiers have in BiGG, VMH, KEGG or MetaCyc, so a group may be only a fragment of its pathway.

- NADP + (S)-3-Hydroxybutyryl-CoA <=> NADPH + Acetoacetyl-CoA + H+ in the cytosol. (S)-3-Hydroxybutanoyl-CoA:NADP+ oxidoreductase (EC 1.1.1.157), encoded by WP_031542010.1 or WP_031542375.1.
- 4-Carboxymuconolactone + H+ => 3-oxoadipate-enol-lactone + CO2 in the cytosol. 4-Carboxymuconolactone carboxy-lyase (EC 4.1.1.44), encoded by WP_099385186.1.
Subsystem: Benzoate degradation

- S-Ribosylhomocysteine => Homocysteine + 4-5-dihydroxy-2-3-pentanedione in the cytosol. S-ribosylhomocysteine lyase (EC 4.4.1.21), encoded by WP_099386784.1.
Subsystem: S-adenosyl-L-methionine cycle I

- D-Arabinose5-phosphate <=> D-Ribulose5-phosphate in the cytosol. D-arabinose-5-phosphate aldose-ketose-isomerase (EC 5.3.1.13), encoded by WP_099385945.1.
Subsystem: superpathway of (Kdo)2-lipid A biosynthesis

- H2O + PPi => 2 Phosphate + H+ in the cytosol. diphosphate phosphohydrolase (EC 3.6.1.1), encoded by WP_099386643.1.
Subsystem: (aminomethyl)phosphonate degradation

- ATP + Acetate <=> Acetylphosphate + ADP in the cytosol. ATP:acetate phosphotransferase (EC 2.7.2.1, 2.7.2.15), encoded by WP_031543478.1.
- Phosphate + Acetyl-CoA <=> CoA + Acetylphosphate in the cytosol. acetyl-CoA:phosphate acetyltransferase (EC 2.3.1.8), encoded by WP_099386486.1 or WP_099386259.1 or WP_099386933.1.
Subsystem: Taurine and hypotaurine metabolism

- 2 Acetyl-CoA <=> CoA + Acetoacetyl-CoA in the cytosol. Acetyl-CoA:acetyl-CoA C-acetyltransferase (EC 2.3.1.9), encoded by WP_099386965.1 or WP_099386965.1.
Subsystem: Fatty Acid Degradation

- L-Aspartate4-semialdehyde + Pyruvate => Dihydrodipicolinate + 2 H2O + H+ in the cytosol. L-Aspartate-4-semialdehyde hydro-lyase (adding pyruvate and cyclizing) (EC 4.2.1.52), encoded by WP_031545062.1.
Subsystem: L-lysine biosynthesis I

- tRNA(Pro) + ATP + L-Proline => L-Prolyl-tRNA(Pro) + PPi + AMP + 2 H+ in the cytosol. L-Proline:tRNA(Pro) ligase (AMP-forming) (EC 6.1.1.15), encoded by WP_099386744.1.
Subsystem: Aminoacyl-tRNA biosynthesis

- Farnesyldiphosphate + Isopentenyldiphosphate => trans,trans,cis-Geranylgeranyl diphosphate + PPi + H+ in the cytosol. Farnesyl diphosphate:Isopentenyl diphosphate farnesyl cistransferase (EC 2.5.1.-), encoded by WP_099385663.1.
Subsystem: rubber biosynthesis

- Glycerone + Phosphoenolpyruvate <=> Pyruvate + Glycerone-phosphate in the cytosol. Phosphoenolpyruvate:glycerone phosphotransferase (EC 2.7.1.121), encoded by WP_031544549.1 or WP_031542482.1.
Subsystem: glycerol degradation V

- Cys-Gly + H2O <=> Glycine + L-Cysteine in the cytosol. L-cysteinylglycine dipeptidase (EC 3.4.11.1, 3.4.11.2, 3.4.11.23), encoded by WP_031543534.1 or WP_099385785.1.
- 2 GSH + H2O2 => Oxidized glutathione + 2 H2O in the cytosol. Glutathione:hydrogen-peroxide oxidoreductase (EC 1.11.1.9), encoded by WP_099386923.1.
Subsystem: Glutathione metabolism

- ADP [cytosol] + Phosphate [cytosol] + 4 H+ [extracellular space] <=> H2O [cytosol] + ATP [cytosol] + 3 H+ [cytosol]. F(1)-ATPase (EC 3.6.3.14, 7.1.2.2), encoded by (WP_099385833.1 and (WP_031545110.1 or WP_031543943.1) and (WP_031545108.1 or WP_099385831.1) and (WP_099385830.1 or WP_099385506.1) and (WP_099385565.1 or WP_099385832.1)) or WP_031543948.1 or WP_034219344.1 or WP_031543950.1 or WP_031543949.1 or WP_031545102.1.
Subsystem: ATP biosynthesis

- L-Alanine <=> D-Alanine in the cytosol. alanine racemase (EC 5.1.1.1), encoded by WP_099385553.1 or WP_031543030.1.
- ATP + 2 D-Alanine => ADP + Phosphate + H+ + Ala-Ala in the cytosol. D-AlanineD-Alanine ligase (ADP-forming) (EC 6.3.2.4), encoded by WP_099386918.1.
Subsystem: D-Alanine metabolism

- Geranylgeranyl diphosphate + Isopentenyldiphosphate => pendp + PPi + H+ in the cytosol. geranylgeranyl-diphosphate:isopentenyl-diphosphate transtransferase (EC 2.5.1.81), encoded by WP_242970477.1.
Subsystem: ophiobolin F biosynthesis

- 3-phosphoadenylylsulfate + trdrd => Adenosine 3-5-bisphosphate + H+ + Sulfite + trdox in the cytosol. adenosine 3',5'-bisphosphate,sulfite:oxidized-thioredoxin oxidoreductase (3'-phosphoadenosine-5'-phosphosulfate -forming) (EC 1.8.4.8), encoded by WP_099385247.1.
Subsystem: Sulfur metabolism

- N2 + 16 H2O + 16 ATP + 8 Reducedferredoxin => H2 + 16 ADP + 16 Phosphate + 2 NH3 + 6 H+ + 8 Oxidizedferredoxin in the cytosol. reduced ferredoxin:dinitrogen oxidoreductase (ATP-hydrolysing) (EC 1.18.6.1), encoded by WP_099385495.1.
- Carbamate + 2 H+ => CO2 + NH3 in the cytosol. carbamate hydro-lyase (EC 3.5.1.110, 4.2.1.104), no gene assigned.
Subsystem: Nitrogen metabolism

- ATP + Glycerol => ADP + H+ + Glycerol-3-phosphate in the cytosol. ATP:glycerol 3-phosphotransferase (EC 2.7.1.30), encoded by WP_031544502.1.
- NAD + Glycerol <=> NADH + H+ + D-Glyceraldehyde in the cytosol. Glycerol:NAD+ oxidoreductase (EC 1.1.1.-, 1.1.1.1, 1.1.1.21), encoded by WP_099386141.1 or WP_189281410.1 or WP_099385600.1.
Subsystem: Glycerolipid metabolism

- L-Aspartate + H+ => CO2 + beta-Alanine in the cytosol. L-aspartate 1-carboxy-lyase (beta-alanine-forming) (EC 4.1.1.11, 4.1.1.15), encoded by WP_099385557.1.
- Pantoate + ATP + beta-Alanine => PPi + AMP + 2 H+ + PAN in the cytosol. (R)-Pantoate:beta-alanine ligase (AMP-forming) (EC 6.3.2.1), encoded by WP_099385556.1.
Subsystem: beta-Alanine metabolism

- ATP + CoA + ocdca => strcoa + PPi + AMP + H+ in the cytosol. acyl-coenzyme A ligase (EC 6.2.1.3), encoded by WP_099385755.1 or WP_031542063.1 or WP_099386660.1.
- ATP + CoA + Myristic acid => PPi + AMP + H+ + Myristoyl-CoA in the cytosol. acyl-coenzyme A ligase (EC 6.2.1.3), encoded by WP_099385755.1 or WP_031542063.1 or WP_099386660.1.
Subsystem: long-chain fatty acid activation

- Decanoate + ATP + ACP => PPi + AMP + H+ + Decanoyl-ACP in the cytosol. acyl-[acyl-carrier-protein] synthetase  (n-C10:0) (EC 6.2.1.20), encoded by WP_031544367.1 or WP_031543412.1.
Subsystem: 9-decynoate biosynthesis

- ATP + Sedoheptulose7-phosphate => ADP + H+ + Sedoheptulose 1,7-bisphosphate in the cytosol. ATP:Sedoheptulose 7-phosphate 1-phosphotransferase (EC 2.7.1.11), encoded by WP_031543900.1 or WP_031545036.1 or WP_031543061.1.
Subsystem: sedoheptulose bisphosphate bypass

- dTDP-4-amino-4,6-dideoxy-D-galactose + 2-Oxoglutarate <=> L-Glutamate + dTDP-4-oxo-6-deoxy-D-glucose in the cytosol. dTDP-4-amino-4,6-dideoxy-D-galactose:2-oxoglutarate aminotransferase (EC 2.6.1.-, 2.6.1.33, 2.6.1.59), encoded by WP_099385750.1.
- UDP-N-acetylglucosamine + Undecaprenylphosphate => UMP + Undecaprenyl diphospho N-acetyl-glucosamine in the cytosol. UDP-N-acetyl-D-glucosamine:undecaprenyl-phosphate N-acetyl-D-glucosamine phosphotransferase (EC 2.7.8.33), no gene assigned.
Subsystem: enterobacterial common antigen biosynthesis

- NAD + CoA + Propanal <=> NADH + H+ + Propionyl-CoA in the cytosol. propanal:NAD+ oxidoreductase (CoA-acylating) (EC 1.2.1.-, 1.2.1.87), encoded by WP_099385235.1.
Subsystem: Xylene degradation

- (2R,5Z)-4-methyl-5-[2-(phosphonatooxy)ethylidene]-2,5-dihydro-1,3-thiazole-2-carboxylate + 2 H+ + 4-Amino-2-methyl-5-diphosphomethylpyrimidine => CO2 + PPi + Thiamine phosphate in the cytosol. thiamin phosphate synthase (EC 2.5.1.3), encoded by WP_099386903.1.
Subsystem: thiamine diphosphate biosynthesis I (E. coli)

- Adenylated-ThiS-Proteins + PPi => ATP + C-terminal Gly-Gly residue in the cytosol. ATP:[ThiS] adenylyltransferase (EC 2.7.7.73, 2.7.7.M15), encoded by WP_099386841.1.
- C-terminal Gly-Gly residue + 2 H2O + H+ + (2R,5Z)-4-methyl-5-[2-(phosphonatooxy)ethylidene]-2,5-dihydro-1,3-thiazole-2-carboxylate => Iminoglycine + C-terminal Gly-NH-CH(2)-C(O)SH residue + 1-deoxy-D-xylulose5-phosphate in the cytosol. thiazole synthase (EC 2.8.1.10), encoded by WP_031542857.1.
Subsystem: thiazole biosynthesis II (aerobic bacteria)

- NADPH + S-Adenosyl-L-methionine + L-Tyrosine <=> p-Cresol + NADP + L-Methionine + 5'-Deoxyadenosine + Iminoglycine in the cytosol. rxn42709_c0 (EC 4.1.99.19), encoded by WP_099386842.1.
Subsystem: thiazole biosynthesis I (facultative anaerobic bacteria)

- Oxidized-flavodoxins + H2O + 1-Hydroxy-2-methyl-2-butenyl 4-diphosphate <=> Reduced-flavodoxins + 2 H+ + 2-C-methyl-D-erythritol2-4-cyclodiphosphate in the cytosol. rxn43581_c0 (EC 1.17.7.3), encoded by WP_099385666.1.
Subsystem: methylerythritol phosphate pathway I

- Phosphate + Maltotetraose => Glucose-1-phosphate + Amylotriose in the cytosol. maltodextrin phosphorylase (EC 2.4.1.1), encoded by WP_099386765.1 or WP_031546294.1.
Subsystem: glycogen degradation I

- 2-Oxo-6-aminocaproate => delta1-Piperideine-2-carboxylate + H2O + H+ in the cytosol. 6-Amino-2-oxohexanoate cyclation, no gene assigned.
Subsystem: Lysine degradation

- 2-Amino-3-carboxymuconate semialdehyde => H2O + Quinolinate in the cytosol. rxn02989, no gene assigned.
Subsystem: Tryptophan metabolism

- H2O2 + 2-Oxo-6-aminocaproate => 5-Aminopentanoate + H2O + CO2 in the cytosol. RXN-8243, no gene assigned.
Subsystem: L-lysine degradation VII

- UDP-N-acetyl-D-mannosamine + Undecaprenyl diphospho N-acetyl-glucosamine => UDP + N-Acetyl-beta-D-mannosaminyl-1,4-N-acetyl-D- glucosaminyldiphosphoundecaprenol in the cytosol. UDP-N-acetyl-D-mannosamine:N-acetyl-beta-D-glucosaminyldiphosphoundecaprenol beta-1,4-N-acetylmannosaminyltransferase (EC 2.4.1.187), no gene assigned.
Subsystem: poly(ribitol phosphate) wall teichoic acid biosynthesis I (B. subtilis)

- UDP + Trehalose 6-phosphate => UDP-glucose + D-glucose-6-phosphate in the cytosol. UDPglucose:D-glucose-6-phosphate 1-alpha-D-glucosyltransferase (EC 2.4.1.15), no gene assigned.
Subsystem: trehalose biosynthesis I

- L-Glutamine + ribose-5-phosphate + Glyceraldehyde3-phosphate => 3 H2O + Phosphate + Pyridoxal phosphate + L-Glutamate + H+ in the cytosol. pyridoxal 5'-phosphate synthase (glutamine hydrolyzing) (EC 4.3.3.6), no gene assigned.
Subsystem: pyridoxal 5'-phosphate biosynthesis II

- Pyruvate + L-Tyrosine => L-Alanine + p-hydroxyphenylpyruvate in the cytosol. L-tyrosine:pyruvate aminotransferase (EC 2.6.1.58), no gene assigned.
Subsystem: Tyrosine metabolism

- Phosphate + Oxaloacetate => Phosphoenolpyruvate + H2CO3 in the cytosol. phosphate:oxaloacetate carboxy-lyase (phosphorylating) (EC 4.1.1.31), no gene assigned.
Subsystem: mixed acid fermentation

- O2 + 2-Oxoglutarate + Ciliatine => 1-Hydroxy-2-aminoethylphosphonate + CO2 + Succinate in the cytosol. (2-aminoethyl)phosphonate,2-oxoglutarate:oxygen oxidoreductase (1-hydroxylating) (EC 1.14.11.46), no gene assigned.
- O2 + 1-Hydroxy-2-aminoethylphosphonate => Phosphate + Glycine + 2 H+ in the cytosol. 2-amino-1-hydroxyethylphosphonate:oxygen 1-oxidoreductase (glycine-forming) (EC 1.13.11.78), no gene assigned.
Subsystem: 2-aminoethylphosphonate degradation III